Biosynthesis of unsaturated fatty acids in Clostridioides difficile R20291
Subsystem of 645463.57 (emmamglass/PATHGENN), a genome-scale metabolic model of Clostridioides difficile R20291. It holds 11 reactions and 5 genes.
The model file names no subsystems; reactions are grouped by the subsystem or pathway that their identifiers have in BiGG, VMH, KEGG or MetaCyc, so a group may be only a fragment of its pathway.
Identifiers like cdc:CD196_2416 are KEGG genes, often of other species, which seem to stand in for this genome's matching genes.

reaction | equation | compartment | EC | gene rule | PMID
rxn07573_c: rxn07573 | 3-Oxostearoyl-CoA + NADPH + H+ <-> 3-Hydroxystearoyl-CoA + NADP | cytosol | 1.1.1.- | cdc:CD196_2416 or cdc:CD196_1042 or dwd:DSCW_59070 or bhy:BHWA1_00910 | -
rxn11714_c: rxn11714 | (5Z,8Z,11Z,14Z,17Z)-Icosapentaenoyl-CoA + H2O -> Eicosapentaenoic acid + CoA + H+ | cytosol | 3.1.2.2 | rst:ATY39_10555 | -
rxn11717_c: rxn11717 | 8,11,14-Icosatrienoyl-CoA + H2O -> 8,11,14-Icosatrienoate + CoA + H+ | cytosol | 3.1.2.2 | rst:ATY39_10555 | -
rxn25713_c: Arachidoyl-Coa Hydrolase | Icosanoyl-CoA + H2O -> Arachidic acid + CoA + H+ | cytosol | 3.1.2.2 | rst:ATY39_10555 | -
rxn33702_c: Oleoyl-CoA hydrolase | Oleoyl-CoA + H2O -> Oleate + CoA + H+ | cytosol | 3.1.2.-, 3.1.2.2 | rst:ATY39_10555 | -
rxn11713_c: rxn11713 | alpha-Linolenoyl-CoA + H2O -> Linolenate + CoA + H+ | cytosol | 3.1.2.2 | rst:ATY39_10555 | -
rxn25709_c: Stearoyl-CoA hydrolase | strcoa + H2O -> ocdca + CoA + H+ | cytosol | 3.1.2.2 | rst:ATY39_10555 | -
rxn11715_c: rxn11715 | (4Z,7Z,10Z,13Z,16Z,19Z)-Docosahexaenoyl-CoA + H2O -> Docosahexaenoic acid + CoA + H+ | cytosol | 3.1.2.2 | rst:ATY39_10555 | -
rxn37686_c: LINOLEOYL-RXN | Linoleoyl-CoA + H2O -> Linoleate + CoA + H+ | cytosol | 3.1.2.-, 3.1.2.2 | rst:ATY39_10555 | -
rxn11716_c: rxn11716 | gamma-Linolenoyl-CoA + H2O -> Gamolenic acid + CoA + H+ | cytosol | 3.1.2.2 | rst:ATY39_10555 | -
rxn33728_c: R08183 | Arachidonyl-CoA + H2O -> Arachidonate + CoA + H+ | cytosol | 3.1.2.2 | rst:ATY39_10555 | -